One subsystem of L_lactis_310 (DriesClose/Validation-PaRMMoSaHN), a genome-scale metabolic model of an organism or community that the file does not name: 50 reactions and 23 genes.

- H2O + ATP → Phosphate + H+ + ADP in the cytosol. ATP phosphohydrolase (protein-secreting) (EC 7.1.2.2, 3.6.3.14), encoded by (MAHDIM_10025 and MAHDIM_10035) or MAHDIM_01640 or MAHDIM_01930 or MAHDIM_01935 or MAHDIM_02195 or MAHDIM_02200 or MAHDIM_04320 or MAHDIM_05785 or MAHDIM_05940 or MAHDIM_07255 or MAHDIM_07260 or MAHDIM_09680 or MAHDIM_09685 or MAHDIM_10005 or MAHDIM_10190. KEGG R00086; MetaNetX MNXR96131.
- H2O + NAD → 2 H+ + AMP + Nicotinamide ribonucleotide in the cytosol. NAD+ phosphohydrolase (EC 3.6.1.23, 3.6.1.9, 3.6.1.19), encoded by MAHDIM_01495. KEGG R00103; MetaNetX MNXR101861.
- ATP + 2'-Deoxy-5-hydroxymethylcytidine-5'-diphosphate ⇌ ADP + 2'-Deoxy-5-hydroxymethylcytidine-5'-triphosphate in the cytosol. ATP:2'-deoxy-5-hydroxymethylcytidine-5'-diphosphate phosphotransferase (EC 2.7.4.6), encoded by MAHDIM_11880. KEGG R00139; MetaNetX MNXR106405.
- ATP + UDP ⇌ ADP + UTP in the cytosol. ATP:UDP phosphotransferase (EC 2.7.4.6), encoded by MAHDIM_11880. KEGG R00156; MetaNetX MNXR101935.
- H2O + UTP → Phosphate + H+ + UDP in the cytosol. UTP phosphohydrolase (EC 3.6.1.15), encoded by MAHDIM_05940. KEGG R00159; MetaNetX MNXR101933.
- H2O + UTP → PPi + 2 H+ + UMP in the cytosol. Uridine triphosphate pyrophosphohydrolase (EC 3.6.1.23, 3.6.1.9, 3.6.1.19), encoded by MAHDIM_01495. KEGG R00662; MetaNetX MNXR102055.
- H2O + FAD → 2 H+ + AMP + FMN in the cytosol. FAD nucleotidohydrolase (EC 3.6.1.23, 3.6.1.9, 3.6.1.19), encoded by MAHDIM_01495. KEGG R00160; MetaNetX MNXR99209.
- 5-10-Methylenetetrahydrofolate + dUMP + FMNH2 ⇌ H+ + FMN + Tetrahydrofolate + dTMP in the cytosol. TMDSf (EC 2.1.1.45), encoded by MAHDIM_08370.
- H+ + ATP + dTMP ⇌ ADP + dTDP in the cytosol. ATP:dTMP phosphotransferase (EC 2.7.4.12, 2.7.4.13, 2.7.4.9), encoded by MAHDIM_02620 or MAHDIM_11015. KEGG R02094; MetaNetX MNXR97804.
- ATP + dTDP ⇌ ADP + TTP in the cytosol. ATP:dTDP phosphotransferase (EC 2.7.4.6), encoded by MAHDIM_11880. KEGG R02093; MetaNetX MNXR101937.
- H2O + TTP → Phosphate + H+ + dTDP in the cytosol. NUCLEOSIDE-TRIPHOSPHATASE-RXN (EC 3.6.1.15), encoded by MAHDIM_05940.
- H2O + UDP-glucose → 2 H+ + UMP + Glucose-1-phosphate in the cytosol. UDP-glucose glucophosphohydrolase (EC 3.6.1.23, 3.6.1.9, 3.6.1.19), encoded by MAHDIM_01495. MetaNetX MNXR105070.
- ATP + GDP ⇌ ADP + GTP in the cytosol. ATP:GDP phosphotransferase (EC 2.7.4.6), encoded by MAHDIM_11880. KEGG R00330; MetaNetX MNXR96119.
- H2O + GTP → Phosphate + H+ + GDP in the cytosol. GTP phosphohydrolase (vesicle-releasing) (EC 3.6.1.15), encoded by MAHDIM_05940. KEGG R00335; MetaNetX MNXR102043.
- H2O + GTP → PPi + 2 H+ + GMP in the cytosol. GTP diphosphohydrolase (diphosphate-forming) (EC 3.6.1.23, 3.6.1.9, 3.6.1.19), encoded by MAHDIM_01495. KEGG R00426; MetaNetX MNXR102052.
- H2O + 3-phosphoadenylylsulfate → 2 H+ + Adenosine 3-5-bisphosphate + Sulfate in the cytosol. 3'-phosphoadenylyl-sulfate sulfohydrolase (EC 3.6.1.23, 3.6.1.9, 3.6.1.19), encoded by MAHDIM_01495. KEGG R00507; MetaNetX MNXR102378.
- H2O + TPP → Phosphate + 2 H+ + Thiamine phosphate in the cytosol. Thiamin diphosphate phosphohydrolase (EC 3.6.1.15), encoded by MAHDIM_05940. KEGG R00615; MetaNetX MNXR104756.
- H2O + XTP → PPi + 2 H+ + XMP in the cytosol. XTP pyrophosphohydrolase (EC 3.6.1.23, 3.6.1.9, 3.6.1.19), encoded by MAHDIM_01495. KEGG R02720; MetaNetX MNXR102051.
- H2O + Deamido-NAD → 2 H+ + AMP + Nicotinate ribonucleotide in the cytosol. Deamino-NAD+ nucleotidohydrolase (EC 3.6.1.23, 3.6.1.9, 3.6.1.19), encoded by MAHDIM_01495. KEGG R03004; MetaNetX MNXR97624.
- H2O + Dephospho-CoA → 2 H+ + AMP + Phosphopantetheine in the cytosol. Dephospho-CoA nucleotidohydrolase (EC 3.6.1.23, 3.6.1.9, 3.6.1.19), encoded by MAHDIM_01495. KEGG R03036; MetaNetX MNXR97763.
- H2O + Dinucleotide → 2 Mononucleotide in the cytosol. Dinucleotide nucleotidohydrolase (EC 3.6.1.23, 3.6.1.9, 3.6.1.19), encoded by MAHDIM_01495. KEGG R00056; MetaNetX MNXR106363.
- H2O + XTP → Phosphate + H+ + XDP in the cytosol. nucleoside-triphosphatase (XTP) (EC 3.6.1.15), encoded by MAHDIM_05940. MetaNetX MNXR102041.
- H2O + 6-Thioinosine-5'-triphosphate → PPi + H+ + 6-Thioinosine 5'-monophosphate in the cytosol. inosine triphosphate pyrophosphatase (EC 3.6.1.23, 3.6.1.9, 3.6.1.19), encoded by MAHDIM_01495. KEGG R08243; MetaNetX MNXR111800.
- ATP + NDP ⇌ ADP + NTP in the cytosol. ATP:nucleoside-diphosphate phosphotransferase (EC 2.7.4.6), encoded by MAHDIM_11880. KEGG R00331; MetaNetX MNXR106478.
- H2O + NTP → Phosphate + H+ + NDP in the cytosol. NTP phosphohydrolase (EC 3.6.1.15), encoded by MAHDIM_05940. KEGG R02319; MetaNetX MNXR107440.
- H2O + CTP → Phosphate + H+ + CDP in the cytosol. CTP phosphohydrolase (EC 3.6.1.15), encoded by MAHDIM_05940. KEGG R00569; MetaNetX MNXR102045.
- ATP + CDP ⇌ ADP + CTP in the cytosol. ATP:CDP phosphotransferase (EC 2.7.4.6), encoded by MAHDIM_11880. KEGG R00570; MetaNetX MNXR101936.
- CDP + trdrd → H2O + dCDP + trdox in the cytosol. 2'-Deoxycytidine diphosphate:oxidized-thioredoxin 2'-oxidoreductase (EC 1.17.4.1), encoded by MAHDIM_05965 and MAHDIM_05970. KEGG R02024; MetaNetX MNXR104064.
- ATP + dCDP ⇌ ADP + dCTP in the cytosol. ATP:dCDP phosphotransferase (EC 2.7.4.6), encoded by MAHDIM_11880. KEGG R02326; MetaNetX MNXR101939.
- H2O + dCTP → Phosphate + H+ + dCDP in the cytosol. nucleoside triphosphate phosphohydrolase (EC 3.6.1.15), encoded by MAHDIM_05940. MetaNetX MNXR102046.
- H2O + trdox + 2'-Deoxyribonucleoside diphosphate ⇌ trdrd + Ribonucleoside diphosphate in the cytosol. 2'-Deoxyribonucleoside diphosphate:oxidized-thioredoxin 2'-oxidoreductase (EC 1.17.4.1), encoded by MAHDIM_05965 and MAHDIM_05970. KEGG R04294; MetaNetX MNXR108790.
- ADP + trdrd → H2O + dADP + trdox in the cytosol. 2'-Deoxyadenosine 5'-diphosphate:oxidized-thioredoxin 2'-oxidoreductase (EC 1.17.4.1), encoded by MAHDIM_05965 and MAHDIM_05970. KEGG R02017; MetaNetX MNXR104060.
- ATP + dADP ⇌ ADP + dATP in the cytosol. ATP:dADP phosphotransferase (EC 2.7.4.6), encoded by MAHDIM_11880. KEGG R01137; MetaNetX MNXR101940.
- H2O + dATP → Phosphate + H+ + dADP in the cytosol. nucleoside triphosphate phosphohydrolase (EC 3.6.1.15), encoded by MAHDIM_05940. MetaNetX MNXR102042.
- GDP + trdrd → H2O + dGDP + trdox in the cytosol. 2'-Deoxyguanosine 5'-diphosphate:oxidized-thioredoxin 2'-oxidoreductase (EC 1.17.4.1), encoded by MAHDIM_05965 and MAHDIM_05970. KEGG R02019; MetaNetX MNXR104062.
- ATP + dGDP ⇌ ADP + dGTP in the cytosol. ATP:dGDP phosphotransferase (EC 2.7.4.6), encoded by MAHDIM_11880. KEGG R01857; MetaNetX MNXR96118.
- H2O + dGTP → PPi + 2 H+ + dGMP in the cytosol. 2'-Deoxyguanosine 5'-triphosphate diphosphohydrolase (EC 3.6.1.23, 3.6.1.9, 3.6.1.19), encoded by MAHDIM_01495. KEGG R01855; MetaNetX MNXR102049.
- H2O + dGTP → Phosphate + H+ + dGDP in the cytosol. nucleoside triphosphate phosphohydrolase (EC 3.6.1.15), encoded by MAHDIM_05940. MetaNetX MNXR102044.
- UDP + trdrd → H2O + dUDP + trdox in the cytosol. 2'-Deoxyuridine 5'-diphosphate:oxidized-thioredoxin 2'-oxidoreductase (EC 1.17.4.1), encoded by MAHDIM_05965 and MAHDIM_05970. KEGG R02018; MetaNetX MNXR104066.
- H+ + ATP + dUMP ⇌ ADP + dUDP in the cytosol. ATP:dUMP phosphotransferase (EC 2.7.4.12, 2.7.4.13, 2.7.4.9), encoded by MAHDIM_02620. KEGG R02098; MetaNetX MNXR105160.
- ATP + dUDP ⇌ ADP + dUTP in the cytosol. ATP:dUDP phosphotransferase (EC 2.7.4.6), encoded by MAHDIM_11880. KEGG R02331; MetaNetX MNXR101938.
- H2O + dUTP → PPi + 2 H+ + dUMP in the cytosol. dUTP nucleotidohydrolase (EC 3.6.1.23, 3.6.1.9, 3.6.1.19), encoded by MAHDIM_01495. KEGG R02100; MetaNetX MNXR97822.
- 5-10-Methylenetetrahydrofolate + dUMP → Dihydrofolate + dTMP in the cytosol. 5,10-Methylenetetrahydrofolate:dUMP C-methyltransferase (EC 2.1.1.45), encoded by MAHDIM_08370. KEGG R02101; MetaNetX MNXR104889.
- H2O + dUTP → Phosphate + H+ + dUDP in the cytosol. dUTP nucleotidohydrolase (EC 3.6.1.15), encoded by MAHDIM_05940. KEGG R02330; MetaNetX MNXR102047.
- H2O + ITP → Phosphate + H+ + IDP in the cytosol. ITP phosphohydrolase (EC 3.6.1.15), encoded by MAHDIM_05940. KEGG R00719; MetaNetX MNXR100892.
- ATP + IDP ⇌ ADP + ITP in the cytosol. ATP:IDP phosphotransferase (EC 2.7.4.6), encoded by MAHDIM_11880. KEGG R00722; MetaNetX MNXR101941.
- H2O + ITP → PPi + 2 H+ + IMP in the cytosol. Inosine 5'-triphosphate pyrophosphohydrolase (EC 3.6.1.23, 3.6.1.9, 3.6.1.19), encoded by MAHDIM_01495. KEGG R00720; MetaNetX MNXR102056.
- ATP + dIDP ⇌ ADP + dITP in the cytosol. ATP:dIDP phosphotransferase (EC 2.7.4.6), encoded by MAHDIM_11880. KEGG R03530; MetaNetX MNXR101934.
- H2O + dITP → PPi + 2 H+ + dIMP in the cytosol. 2'-Deoxyinosine-5'-triphosphate pyrophosphohydrolase (EC 3.6.1.23, 3.6.1.9, 3.6.1.19), encoded by MAHDIM_01495. KEGG R03531; MetaNetX MNXR102050.
- H2O + dITP → Phosphate + H+ + dIDP in the cytosol. nucleoside-triphosphatase (dITP) (EC 3.6.1.15), encoded by MAHDIM_05940.

Genes: MAHDIM_10025, MAHDIM_10035, MAHDIM_01640, MAHDIM_01930, MAHDIM_01935, MAHDIM_02195, MAHDIM_02200, MAHDIM_04320, MAHDIM_05785, MAHDIM_05940, MAHDIM_07255, MAHDIM_07260, MAHDIM_09680, MAHDIM_09685, MAHDIM_10005, MAHDIM_10190, MAHDIM_01495, MAHDIM_11880, MAHDIM_02620, MAHDIM_11015, MAHDIM_08370, MAHDIM_05965, MAHDIM_05970

Subsystem: pyrimidine deoxyribonucleotides de novo biosynthesis I